# Protein processing in endoplasmic reticulum - Paenibacillus polymyxa E681
KEGG pathway ppy04141
Organism: Paenibacillus polymyxa E681 (Prokaryotes > Bacteria > Bacilli > Paenibacillus)
Derived from the reference map by orthology, which does not show that the pathway is active here.
Class: Genetic Information Processing > Folding, sorting and degradation

The endoplasmic reticulum (ER) is a subcellular organelle where proteins are folded with the help of lumenal chaperones. Newly synthesized peptides enter the ER via the sec61 pore and are glycosylated. Correctly folded proteins are packaged into transport vesicles that shuttle them to the Golgi complex. Misfolded proteins are retained within the ER lumen in complex with molecular chaperones. Proteins that are terminally misfolded bind to BiP and are directed toward degradation through the proteasome in a process called ER-associated degradation (ERAD). Accumulation of misfolded proteins in the ER causes ER stress and activates a signaling pathway called the unfolded protein response (UPR). In certain severe situations, however, the protective mechanisms activated by the UPR are not sufficient to restore normal ER function and cells die by apoptosis.

## Genes
- PPE_00321: molecular chaperone Hsp90 [K04079]
- PPE_01637: heat shock protein 90 [K04079]
- PPE_03354: heat shock protein Hsp20 [K13993]
